Amino acids and related molecules in an organism or community that the file does not name
Subsystem of SRR9220133.asm1 (Gibbons-Lab/2021_microbiome_course_data), a genome-scale metabolic model of an organism or community that the file does not name. It holds 20 reactions and 20 genes.
The model file names no subsystems; reactions are grouped by the subsystem or pathway that their identifiers have in BiGG, VMH, KEGG or MetaCyc, so a group may be only a fragment of its pathway.

- Acetyl-CoA + H2O + 2,3,4,5-Tetrahydrodipicolinate <=> N Acetyl L 2 amino 6 oxopimelate + CoA in the cytosol. Tetrahydrodipicolinate acetyltransferase (EC 2.3.1.-, 2.3.1.89), encoded by k141_144_71.
- N Acetyl L 2 amino 6 oxopimelate + L-Glutamate => N6 Acetyl LL 2 6 diaminopimelate + 2-Oxoglutarate in the cytosol. Acetyl L L diaminopimelate aminotransferase, encoded by k141_150_45.
- N6 Acetyl LL 2 6 diaminopimelate + H2O <=> LL-2,6-Diaminoheptanedioate + Acetate in the cytosol. N6 acetyl LL 2 6 diaminoheptanedioate amidohydrolase, encoded by k141_151_11.
- L-Glutamate + 3-(Imidazol-4-yl)-2-oxopropyl phosphate <=> 2-Oxoglutarate + L-Histidinol phosphate in the cytosol. Histidinol phosphate transaminase (EC 2.6.1.9), encoded by k141_31_121.
- 2-Oxoglutarate + L Ornithine => L-Glutamate 5-semialdehyde + L-Glutamate in the cytosol. Ornithine transaminase (EC 2.6.1.13), encoded by k141_139_105.
- Reduced glutathione + H2O <=> Cys Gly + L-Glutamate in the extracellular space. Gamma glutamyltransferase (EC 3.4.19.13), encoded by k141_49_109.
- 3-Hydroxy-2-methylpropanoate + NAD+ => 2-Methyl-3-oxopropanoate + H+ + NADH in the cytosol. 3 hydroxyisobutyrate dehydrogenase, encoded by k141_109_13 or k141_95_29.
- L-Glutamine + 5-[(5-phospho-1-deoxyribulos-1-ylamino)methylideneamino]-1-(5-phosphoribosyl)imidazole-4-carboxamide => 5-Amino-1-(5-Phospho-D-ribosyl)imidazole-4-carboxamide + D-erythro-1-(Imidazol-4-yl)glycerol 3-phosphate + L-Glutamate + H+ in the cytosol. Imidazole glycerol 3 phosphate synthase (EC 2.4.2.-, 4.1.3.-), encoded by k141_31_125 or (k141_31_123 and k141_31_125).
- D-erythro-1-(Imidazol-4-yl)glycerol 3-phosphate => H2O + 3-(Imidazol-4-yl)-2-oxopropyl phosphate in the cytosol. Imidazoleglycerol phosphate dehydratase (EC 4.2.1.19), encoded by k141_31_122.
- 4-Imidazolone-5-propanoate + H2O => N-Formimidoyl-L-glutamate in the cytosol. Imidazolonepropionase (EC 3.5.2.7), encoded by k141_109_11.
- L Methionine S oxide + Reduced thioredoxin => H2O + L-Methionine + Oxidized thioredoxin in the cytosol. L methionine S oxide reductase  trdrd (EC 1.8.4.13, 1.8.4.14), encoded by k141_78_83.
- Hydrogen peroxide + L-Methionine => H2O + L methionine R oxide in the cytosol. L methionine R oxide  H2O2, encoded by k141_154_122.
- L methionine R oxide + Reduced thioredoxin => H2O + L-Methionine + Oxidized thioredoxin in the cytosol. L methionine R oxide reductase  trdrd, encoded by k141_154_122.
- CoA + S Methylmalonate semialdehyde + NAD+ => CO2 + NADH + Propanoyl-CoA in the cytosol. Methylmalonate semialdehyde dehydrogenase  acylating, encoded by k141_82_172.
- Carbamoyl phosphate + L Ornithine <=> L-Citrulline + H+ + Phosphate in the cytosol. Ornithine carbamoyltransferase (EC 2.1.3.3), encoded by k141_78_109 or k141_78_115.
- H2O + 1-(5-Phosphoribosyl)-AMP => 1-(5-Phosphoribosyl)-5-[(5-phosphoribosylamino)methylideneamino]imidazole-4-carboxamide in the cytosol. Phosphoribosyl AMP cyclohydrolase (EC 3.5.4.19), encoded by k141_31_126.
- L-Cysteate + H+ => CO2 + Taurine in the cytosol. Sulfinoalanine decarboxylase (EC 4.1.1.15, 4.1.1.29), no gene assigned.
- Methanethiol + O-Succinyl-L-homoserine => H+ + L-Methionine + Succinate in the cytosol. O succinylhomoserine lyase  methanethiol (EC 4.2.99.9), encoded by k141_8_10.
- L-Cysteine + H2O => Hydrogen sulfide + Ammonium + Pyruvate in the cytosol. Tryptophanase  L cysteine (EC 4.4.1.1, 4.4.1.28, 4.4.1.8), encoded by k141_8_10.
- 2-keto-4-methylthiobutyrate + L-Aspartate => L-Methionine + Oxaloacetate in the cytosol. 2 keto 4 methylthiobutyrate transamination, encoded by k141_82_113.

Genes: k141_151_11, k141_144_71, k141_150_45, k141_49_109, k141_109_13, k141_95_29, k141_31_121, k141_31_125, k141_31_123, k141_31_122, k141_109_11, k141_154_122, k141_78_83, k141_82_172, k141_78_109, k141_78_115, k141_139_105, k141_31_126, k141_8_10, k141_82_113